One subsystem of AGORA 1.03 Lactobacillus amylovorus GRL 1112, a genome-scale metabolic model of Lactobacillus amylovorus GRL 1112: 12 reactions and 12 genes.

reaction | equation | compartment | EC | gene rule | PMID
NAD Kinase | ATP + NAD+ → ADP + H+ + NADP+ | cytosol | 2.7.1.23 | g.3001.peg.189 or g.3001.peg.1674 | -
NAD kinase (dTTP) | dTTP + NAD+ → dTDP + H+ + NADP+ | cytosol | 2.7.1.23 | g.3001.peg.1674 or g.3001.peg.189 | -
NAD Nucleosidase | H2O + NAD+ → ADPribose + H+ + Nicotinamide | cytosol | 3.2.2.5, 3.2.2.6, 3.5.1.- | - | -
nicotinamidase | H2O + Nicotinamide → Nicotinate + Ammonium | cytosol | 3.5.1.19 | g.3001.peg.400 or g.3001.peg.601 or g.3001.peg.637 | -
NAPRTase | H+ + Nicotinate + 5-Phospho-alpha-D-ribose 1-diphosphate → Nicotinate D-ribonucleotide + Diphosphate | cytosol | 2.4.2.11 | g.3001.peg.703 or g.3001.peg.1860 | -
Nicotinate-Nucleotide Adenylyltransferase | ATP + H+ + Nicotinate D-ribonucleotide → Deamino-NAD+ + Diphosphate | cytosol | 2.7.7.1, 2.7.7.18 | 695560.3.peg.1687 | -
NAD synthase (nh3) | ATP + Deamino-NAD+ + Ammonium → AMP + H+ + NAD+ + Diphosphate | cytosol | 6.3.1.5, 6.3.5.1 | 695560.3.peg.560 | -
NAD Synthase (Glutamine-Hydrolysing) | ATP + Deamino-NAD+ + L-glutamine + H2O → AMP + L-glutamate(1-) + H+ + NAD+ + Diphosphate | cytosol | 6.3.5.1 | - | -
Nicotinate-nucleotide dimethylbenzimidazole phosphoribosyltransferase | 5,6-Dimethylbenzimidazole + Nicotinate D-ribonucleotide → N1-(5-Phospho-alpha-D-ribosyl)-5,6-dimethylbenzimidazole + H+ + Nicotinate | cytosol | 2.4.2.21 | unknown gene | -
nicotinamide-nucleotide adenylyltransferase | ATP + H+ + NMN → NAD+ + Diphosphate | cytosol | 2.7.7.1, 2.7.7.18 | g.3001.peg.314 | -
NMN phosphatase | ADP + H+ + NMN → ATP + N-Ribosylnicotinamide | cytosol | - | g.3001.peg.835 | -
Nicotinate-Nucleotide Diphosphorylase (Carboxylating) | 2 H+ + 5-Phospho-alpha-D-ribose 1-diphosphate + quinolinate(2-) → CO2 + Nicotinate D-ribonucleotide + Diphosphate | cytosol | 2.4.2.19 | g.3001.peg.1300 | -

Subsystem: NAD metabolism